One subsystem of Lactobacillus plantarum strain CNW10 (Tjmoutinho/Lactobacillus), a genome-scale metabolic model of Lactiplantibacillus plantarum: 20 reactions and 16 genes.
The model file names no subsystems; reactions are grouped by the subsystem or pathway that their identifiers have in BiGG, VMH, KEGG or MetaCyc, so a group may be only a fragment of its pathway.

1. Creatinine iminohydrolase, EC 3.5.4.1, 3.5.4.21
   H2O + H+ + Creatinine <=> NH3 + N-Methylhydantoin  (cytosol)
   Genes: 1590_._202_._peg_._1939

2. 1-Pyrroline-4-hydroxy-2-carboxylate aminohydrolase (decyclizing), EC 3.5.4.22
   NH3 + 2,5-Dioxopentanoate => H2O + H+ + 1-Pyrroline-4-hydroxy-2-carboxylate  (cytosol)
   Genes: 1590_._202_._peg_._1941

3. gamma-glutamyl-gamma aminobutyric acid dehydrogenase, EC 1.2.1.-
   H2O + NADP + gamma-glutamyl-gamma-butyraldehyde => NADPH + 2 H+ + gamma-Glutamyl-GABA  (cytosol)
   Genes: 1590_._202_._peg_._2260

4. N2-Acetyl-L-ornithine:2-oxoglutarate aminotransferase, EC 2.6.1.11
   2-Oxoglutarate + N-Acetylornithine <=> L-Glutamate + 2-Acetamido-5-oxopentanoate  (cytosol)
   Genes: 1590_._202_._peg_._3124

5. ATP:L-glutamate 5-phosphotransferase, EC 2.7.2.11
   ATP + L-Glutamate <=> ADP + L-Glutamyl 5-phosphate  (cytosol)
   Genes: 1590_._202_._peg_._3030

6. L-glutamate-5-semialdehyde:NADP+ 5-oxidoreductase (phosphorylating), EC 1.2.1.41
   NADPH + H+ + L-Glutamyl 5-phosphate => NADP + Phosphate + L-Glutamate5-semialdehyde  (cytosol)
   Genes: 1590_._202_._peg_._3031

7. L-glutamate 5-semialdehyde dehydratase (spontaneous)
   L-Glutamate5-semialdehyde => H2O + H+ + 1-Pyrroline-5-carboxylate  (cytosol)

8. L-Proline:NADP+ 5-oxidoreductase, EC 1.5.1.2
   NADP + L-Proline <=> NADPH + 2 H+ + 1-Pyrroline-5-carboxylate  (cytosol)
   Genes: 1590_._202_._peg_._619

9. L-Proline:NAD+ 5-oxidoreductase, EC 1.5.1.2
   NAD + L-Proline <=> NADH + 2 H+ + 1-Pyrroline-5-carboxylate  (cytosol)
   Genes: 1590_._202_._peg_._619

10. Acetyl-CoA:L-glutamate N-acetyltransferase, EC 2.3.1.1
   Acetyl-CoA + L-Glutamate => CoA + H+ + N-Acetyl-L-glutamate  (cytosol)
   Genes: 1590_._202_._peg_._3122

11. N2-Acetyl-L-ornithine:L-glutamate N-acetyltransferase, EC 2.3.1.35
   L-Glutamate + N-Acetylornithine <=> Ornithine + N-Acetyl-L-glutamate  (cytosol)
   Genes: 1590_._202_._peg_._3122

12. L-ornithine carboxy-lyase (putrescine-forming), EC 4.1.1.17
   Ornithine + H+ => CO2 + Putrescine  (cytosol)
   Genes: 1590_._202_._peg_._2813

13. L-Arginine:4-aminobutanoate amidinotransferase, EC 2.1.4.1
   L-Arginine + GABA <=> Ornithine + 4-Guanidinobutanoate  (cytosol)
   Genes: 1590_._202_._peg_._682

14. Carbamoyl-phosphate:L-ornithine carbamoyltransferase, EC 2.1.3.3
   Ornithine + Carbamoylphosphate => Phosphate + H+ + Citrulline  (cytosol)
   Genes: 1590_._202_._peg_._3125

15. ATP:N-acetyl-L-glutamate 5-phosphotransferase, EC 2.7.2.8
   ATP + N-Acetyl-L-glutamate <=> ADP + n-acetylglutamyl-phosphate  (cytosol)
   Genes: 1590_._202_._peg_._3123 or 1590_._202_._peg_._3123

16. N-acetyl-L-glutamate-5-semialdehyde:NADP+ 5-oxidoreductase (phosphrylating), EC 1.2.1.38
   NADPH + H+ + n-acetylglutamyl-phosphate => NADP + Phosphate + 2-Acetamido-5-oxopentanoate  (cytosol)
   Genes: 1590_._202_._peg_._3121

17. 4-Guanidinobutanamide amidohydrolase, EC 3.5.1.4
   H2O + 4-Guanidinobutanamide => NH3 + 4-Guanidinobutanoate  (cytosol)
   Genes: 1590_._202_._peg_._287

18. carbamoyl-phosphate:N2-acetyl-L-ornithine carbamoyltransferase, EC 2.1.3.9
   Carbamoylphosphate + N-Acetylornithine => Phosphate + H+ + N-Acetyl-L-citrulline  (cytosol)
   Genes: 1590_._202_._peg_._683 or 1590_._202_._peg_._833

19. 4-aminobutanal:NAD+ 1-oxidoreductase, EC 1.2.1.-, 1.2.1.19, 1.2.1.3
   H2O + NAD + 4-Aminobutanal => NADH + 2 H+ + GABA  (cytosol)
   Genes: 1590_._202_._peg_._2260

20. rxn05126, EC 1.2.1.-
   H2O + NAD + gamma-glutamyl-gamma-butyraldehyde => NADH + 2 H+ + gamma-Glutamyl-GABA  (cytosol)
   Genes: 1590_._202_._peg_._2260

Subsystem: Arginine and proline metabolism